Lactobacillus rhamnosus strain Lrh26 (Tjmoutinho/Lactobacillus): Propanoate metabolism
Organism: Lacticaseibacillus rhamnosus
8 reactions and 11 genes.
The model file names no subsystems; reactions are grouped by the subsystem or pathway that their identifiers have in BiGG, VMH, KEGG or MetaCyc, so a group may be only a fragment of its pathway.

1. (S)-2-Methyl-3-oxopropanoyl-CoA:pyruvate carboxyltransferase (rxn00678_c), EC 2.1.3.1
   Pyruvate + D-methylmalonyl-CoA ⇌ Oxaloacetate + Propionyl-CoA  (cytosol)
   Genes: 47715_._142_._peg_._3032

2. Malonyl-CoA:pyruvate carboxytransferase (rxn00258_c), EC 2.1.3.1
   Pyruvate + Malonyl-CoA ⇌ Acetyl-CoA + Oxaloacetate  (cytosol)
   Genes: 47715_._142_._peg_._3032

3. propanoyl-CoA:formate C-propanoyltransferase (rxn04794_c), EC 2.3.1.-, 2.3.1.54
   CoA + 2-Oxobutyrate ⇌ Formate + Propionyl-CoA  (cytosol)
   Genes: 47715_._142_._peg_._590

4. propanoyl-CoA:phosphate propanoyltransferase (rxn00670_c), EC 2.3.1.-, 2.3.1.222, 2.3.1.8
   Phosphate + Propionyl-CoA ⇌ CoA + Propionyl phosphate  (cytosol)
   Genes: 47715_._142_._peg_._2135

5. ATP:propanoate phosphotransferase (rxn00985_c), EC 2.7.2.1, 2.7.2.15
   ATP + Propionate ⇌ ADP + Propionyl phosphate  (cytosol)
   Genes: 47715_._142_._peg_._776 or 47715_._142_._peg_._90

6. 3-oxopropanoate:NADP+ oxidoreductase (CoA-malonylating) (rxn00532_c), EC 1.2.1.-, 1.2.1.18, 1.2.1.75
   NADP + CoA + 3-Oxopropanoate ⇌ NADPH + H+ + Malonyl-CoA  (cytosol)
   Genes: 47715_._142_._peg_._165

7. (S)-Methylmalonyl-CoA hydrolase (rxn01995_c), EC 3.1.2.17
   H2O + D-methylmalonyl-CoA ⇌ CoA + H+ + Methylmalonate  (cytosol)
   Genes: 47715_._142_._peg_._2042

8. 2-Hydroxybutyrate:NAD+ oxidoreductase (rxn00741_c), EC 1.1.1.27
   NAD + 2-Hydroxybutyrate ⇌ NADH + H+ + 2-Oxobutyrate  (cytosol)
   Genes: 47715_._142_._peg_._2416 or 47715_._142_._peg_._2684 or 47715_._142_._peg_._2939 or 47715_._142_._peg_._693

Genes: 47715_._142_._peg_._3032, 47715_._142_._peg_._590, 47715_._142_._peg_._165, 47715_._142_._peg_._2135, 47715_._142_._peg_._776, 47715_._142_._peg_._90, 47715_._142_._peg_._2042, 47715_._142_._peg_._2416, 47715_._142_._peg_._2684, 47715_._142_._peg_._2939, 47715_._142_._peg_._693